Propanoate metabolism in an organism or community that the file does not name
Subsystem of SRR9205716.asm1 (Gibbons-Lab/2021_microbiome_course_data), a genome-scale metabolic model of an organism or community that the file does not name. It holds 5 reactions and 4 genes.
The model file names no subsystems; reactions are grouped by the subsystem or pathway that their identifiers have in BiGG, VMH, KEGG or MetaCyc, so a group may be only a fragment of its pathway.

1. Acetyl-CoA synthase (propionate), EC 6.2.1.17
   ATP + CoA + Propionate (n-C3:0) → AMP + Propanoyl-CoA + Diphosphate  (cytosol)
   Genes: k141_99_43

2. PACPT_1
   CoA + Propionyladenylate ⇌ AMP + Propanoyl-CoA  (cytosol)
   Genes: k141_99_43

3. Propionyl-CoA carboxylase, EC 6.4.1.3
   ATP + Bicarbonate + Propanoyl-CoA → ADP + H+ + (S)-Methylmalonyl-CoA + Phosphate  (cytosol)
   Genes: k141_111_6 or k141_129_44 or k141_53_105

4. APAT_1
   ATP + Propionate (n-C3:0) ⇌ Propionyladenylate + Diphosphate  (cytosol)
   Genes: k141_99_43

5. (S)-Methylmalonate semialdehyde:NAD+ oxidoreductase (CoA-propanoylating), EC 1.2.1.27
   CoA + (S)-Methylmalonate semialdehyde + NAD+ → CO2 + NADH + Propanoyl-CoA  (cytosol)

Genes: k141_99_43, k141_111_6, k141_129_44, k141_53_105